Folate biosynthesis in an organism or community that the file does not name
Subsystem of FNEF8-bin_25_2_model_KBase_model (celawson87/reverseEcology), a genome-scale metabolic model of an organism or community that the file does not name. It holds 14 reactions and 12 genes.
The model file names no subsystems; reactions are grouped by the subsystem or pathway that their identifiers have in BiGG, VMH, KEGG or MetaCyc, so a group may be only a fragment of its pathway.

reaction | equation | compartment | EC | gene rule | PMID
chorismate:L-glutamine aminotransferase | L-Glutamine + Chorismate ⇌ L-Glutamate + ADC | cytosol_0 | 2.6.1.85 | ((FNEF8-bin_25_2.CDS.5444)) or ((FNEF8-bin_25_2.CDS.5444)) or ((FNEF8-bin_25_2.CDS.7656)) | -
7,8-dihydropteroate:L-glutamate ligase (ADP-forming) | ATP + L-Glutamate + Dihydropteroate → ADP + Phosphate + H+ + Dihydrofolate | cytosol_0 | 6.3.2.12, 6.3.2.17 | (FNEF8-bin_25_2.CDS.9510) and (FNEF8-bin_25_2.CDS.9510) | -
Tetrahydrofolate:L-glutamate gamma-ligase (ADP-forming) | ATP + L-Glutamate + Tetrahydrofolate → ADP + Phosphate + H+ + THF-L-glutamate | cytosol_0 | 6.3.2.17 | (FNEF8-bin_25_2.CDS.9510) and (FNEF8-bin_25_2.CDS.9510) | -
4-amino-4-deoxychorismate pyruvate-lyase | ADC → Pyruvate + H+ + ABEE | cytosol_0 | 4.1.3.38 | FNEF8-bin_25_2.CDS.7657 | -
2 amino 4 hydroxy 6 hydroxymethyl 7 8 dihydropteridine diphosphate 4 aminobenzoate 2 amino 4 hydroxydihydropteridine 6 methenyltransferase | ABEE + 2-Amino-4-hydroxy-6-hydroxymethyl-7-8-dihydropteridinediphosphate → PPi + H+ + Dihydropteroate | cytosol_0 | 2.5.1.15 | FNEF8-bin_25_2.CDS.8553 | -
2 amino 4 hydroxy 6 hydroxymethyl 7 8 dihydropteridine 4 aminobenzoate 2 amino 4 hydroxydihydropteridine 6 methenyltransferase | ABEE + 6-hydroxymethyl dihydropterin ⇌ H2O + Dihydropteroate | cytosol_0 | 2.5.1.15 | FNEF8-bin_25_2.CDS.8553 | -
GTP 8 9 hydrolase | H2O + GTP → Formamidopyrimidine nucleoside triphosphate | cytosol_0 | 3.5.4.16 | FNEF8-bin_25_2.CDS.9559 or FNEF8-bin_25_2.CDS.5646 | -
formamidopyrimidine nucleoside triphosphate amidohydrolase | H2O + Formamidopyrimidine nucleoside triphosphate ⇌ Formate + H+ + 2,5-Diaminopyrimidine nucleoside triphosphate | cytosol_0 | 3.5.4.16 | FNEF8-bin_25_2.CDS.5646 or FNEF8-bin_25_2.CDS.9559 | -
2 5 Diaminopyrimidine nucleoside triphosphate mutase | 2,5-Diaminopyrimidine nucleoside triphosphate ⇌ 2,5-Diamino-6-(5'-triphosphoryl-3',4'-trihydroxy-2'-oxopentyl)- amino-4-oxopyrimidine | cytosol_0 | 3.5.4.16 | FNEF8-bin_25_2.CDS.9559 or FNEF8-bin_25_2.CDS.5646 | -
2 Amino 4 hydroxy 6 erythro 1 2 3 trihydroxypropyl dihydropteridine triphosphate hydrolase | 2,5-Diamino-6-(5'-triphosphoryl-3',4'-trihydroxy-2'-oxopentyl)- amino-4-oxopyrimidine → H2O + 7,8-Dihydroneopterin 3'-triphosphate | cytosol_0 | 3.5.4.16 | FNEF8-bin_25_2.CDS.5646 or FNEF8-bin_25_2.CDS.9559 | -
2 amino 4 hydroxy 6 erythro 1 2 3 trihydroxypropyl dihydropteridine triphosphate lyase | 7,8-Dihydroneopterin 3'-triphosphate ⇌ Triphosphate + 6-Pyruvoyltetrahydropterin | cytosol_0 | 4.2.3.12 | FNEF8-bin_25_2.CDS.9560 or FNEF8-bin_25_2.CDS.7674 | -
2 Amino 4 hydroxy 6 erythro 1 2 3 trihydroxypropyl dihydropteridine triphosphate phosphohydrolase alkaline optimum | 3 H2O + 7,8-Dihydroneopterin 3'-triphosphate → 3 Phosphate + 3 H+ + Dihydroneopterin | cytosol_0 | 3.1.3.1 | FNEF8-bin_25_2.CDS.7745 | -
2 amino 4 hydroxy 6 D erythro 1 2 3 trihydroxypropyl 7 8 dihydropteridine glycolaldehyde lyase | Dihydroneopterin ⇌ Glycolaldehyde + 6-hydroxymethyl dihydropterin | cytosol_0 | 4.1.2.25 | FNEF8-bin_25_2.CDS.6278 | -
ATP 2 amino 4 hydroxy 6 hydroxymethyl 7 8 dihydropteridine 6 pyrophosphotransferase | ATP + 6-hydroxymethyl dihydropterin ⇌ AMP + H+ + 2-Amino-4-hydroxy-6-hydroxymethyl-7-8-dihydropteridinediphosphate | cytosol_0 | 2.7.6.3 | FNEF8-bin_25_2.CDS.9745 | -

Genes: FNEF8-bin_25_2.CDS.8553, FNEF8-bin_25_2.CDS.6278, FNEF8-bin_25_2.CDS.5646, FNEF8-bin_25_2.CDS.9559, FNEF8-bin_25_2.CDS.9745, FNEF8-bin_25_2.CDS.9560, FNEF8-bin_25_2.CDS.7674, FNEF8-bin_25_2.CDS.7745, FNEF8-bin_25_2.CDS.7657, FNEF8-bin_25_2.CDS.5444, FNEF8-bin_25_2.CDS.7656, FNEF8-bin_25_2.CDS.9510